De Novo Triacylglycerol Biosynthesis TG(18:0/16:0/20:5(5Z,8Z,11Z,14Z,17Z)) (SMP0018306, PW019181)

Organism: Homo sapiens
Category: Metabolic

Description
A triglyceride (TG, triacylglycerol, TAG, or triacylglyceride) is an ester derived from glycerol and three fatty acids. Triglycerides are the main constituents of body fat in humans and other animals, as well as vegetable fat. They are also present in the blood to enable the bidirectional transference of adipose fat and blood glucose from the liver, and are a major component of human skin oils. (Wikipedia) De novo biosynthesis of triglycerides is also known as the phosphatidic acid pathway, and it is mainly associated with the liver and adipose tissue. All membrane-localized enzymes are coloured dark green in the image. First, dihydroxyacetone phosphate (or glycerone phosphate) from glycolysis is used by the cytosolic enzyme glycerol-3-phosphate dehydrogenase [NAD(+)] to synthesize sn-glycerol 3-phosphate. Second, the mitochondrial outer membrane enzyme glycerol-3-phosphate acyltransferase esterifies an acyl-group to the sn-1 position of sn-glycerol 3-phosphate to form 1-acyl-sn-glycerol 3-phosphate (lysophosphatidic acid or LPA). The next three steps are localized to the endoplasmic reticulum membrane. The enzyme 1-acyl-sn-glycerol-3-phosphate acyltransferase converts LPA into phosphatidic acid (1,2-diacyl-sn-glycerol 3-phosphate) by esterifying an acyl-group to the sn-2 position of the glycerol backbone. Next, magnesium-dependent phosphatidate phosphatase catalyzes the conversion of phosphatidic acid into diacylglycerol. Last, the enzyme diacylglycerol O-acyltransferase synthesizes triacylglycerol from diacylglycerol and a fatty acyl-CoA.

Steps
1. NADH + Dihydroxyacetone phosphate + Hydrogen Ion => NAD + Glycerol 3-phosphate; catalyst: Glycerol-3-phosphate dehydrogenase [NAD(+)], cytoplasmic (GPD1)
2. Stearoyl-CoA + Glycerol 3-phosphate => Coenzyme A + LPA(18:0/0:0); catalyst: Glycerol-3-phosphate acyltransferase 1, mitochondrial (GPAM)
3. LPA(18:0/0:0) + Palmityl-CoA => Coenzyme A + PA(18:0/16:0); catalyst: 1-acyl-sn-glycerol-3-phosphate acyltransferase alpha (AGPAT1)
4. Water + PA(18:0/16:0) => Phosphate + DG(18:0/16:0/0:0); catalyst: Phosphatidate phosphatase LPIN1 (LPIN1)
5. Eicosapentaenoyl-CoA + DG(18:0/16:0/0:0) => Coenzyme A + TG(18:0/16:0/20:5(5Z,8Z,11Z,14Z,17Z)); catalyst: Diacylglycerol O-acyltransferase 1 (DGAT1)

Linked pathways
Glycolysis via Dihydroxyacetone phosphate

Proteins
1-acyl-sn-glycerol-3-phosphate acyltransferase alpha (AGPAT1, Q99943); Diacylglycerol O-acyltransferase 1 (DGAT1, O75907); Glycerol-3-phosphate acyltransferase 1, mitochondrial (GPAM, Q9HCL2); Glycerol-3-phosphate dehydrogenase [NAD(+)], cytoplasmic (GPD1, P21695); Phosphatidate phosphatase LPIN1 (LPIN1, Q14693)

Metabolites
Coenzyme A; DG(18:0/16:0/0:0); Dihydroxyacetone phosphate; Eicosapentaenoyl-CoA; Glycerol 3-phosphate; Hydrogen Ion; LPA(18:0/0:0); NAD; NADH; PA(18:0/16:0); Palmityl-CoA; Phosphate; Stearoyl-CoA; TG(18:0/16:0/20:5(5Z,8Z,11Z,14Z,17Z)); Water

References
PMID 18238778, PMID 21873652, PMID 16214399, PMID 8944226, PMID 24549054, PMID 7772607, PMID 14702039, PMID 17974005